One subsystem of KBase model GCF_000058485.1, a genome-scale metabolic model of Frankia alni ACN14a: 11 reactions and 30 genes.
The model file names no subsystems; reactions are grouped by the subsystem or pathway that their identifiers have in BiGG, VMH, KEGG or MetaCyc, so a group may be only a fragment of its pathway.

- 2-Oxoglutarate + L-histidinol-phosphate <-> L-Glutamate + imidazole acetol-phosphate in the cytosol. 5-Amino-2-oxopentanoate:2-oxoglutarate aminotransferase (EC 2.6.1.9), encoded by FRAAL_RS21810.
- ATP + PRPP -> PPi + H+ + Phosphoribosyl-ATP in the cytosol. 1-(5-phospho-D-ribosyl)-ATP:diphosphate phospho-alpha-D-ribosyl-transferase (EC 2.4.2.17), encoded by FRAAL_RS28765.
- H2O + Phosphoribosyl-ATP -> PPi + 2 H+ + Phosphoribosyl-AMP in the cytosol. Phosphoribosyl-ATP pyrophosphohydrolase (EC 3.6.1.31), encoded by FRAAL_RS21705 and FRAAL_RS28770.
- H2O + Phosphoribosyl-AMP <-> phosphoribosylformiminoaicar-phosphate in the cytosol. 1-(5-phospho-D-ribosyl)-AMP 1,6-hydrolase (EC 3.5.4.19), encoded by FRAAL_RS21705 and FRAAL_RS28770.
- H+ + phosphoribosylformiminoaicar-phosphate <-> phosphoribulosylformimino-AICAR-phosphate in the cytosol. N-(5'-Phospho-D-ribosylformimino)-5-amino-1- (5''-phospho-D-ribosyl)-4-imidazolecarboxamide ketol-isomerase (EC 5.3.1.16), encoded by FRAAL_RS21725.
- L-Glutamine + phosphoribulosylformimino-AICAR-phosphate -> L-Glutamate + 2 H+ + D-erythro-imidazol-glycerol-phosphate + AICAR in the cytosol. Imidazole-glycerol-3-phosphate synthase (EC 2.4.2.-, 4.1.3.-, 4.3.2.10), encoded by FRAAL_RS21720 and FRAAL_RS21800.
- D-erythro-imidazol-glycerol-phosphate -> H2O + imidazole acetol-phosphate in the cytosol. D-erythro-1-(Imidazol-4-yl)glycerol 3-phosphate hydro-lyase (EC 4.2.1.19), encoded by FRAAL_RS21805 and FRAAL_RS11890.
- H2O + L-histidinol-phosphate -> Phosphate + L-Histidinol in the cytosol. L-Histidinol-phosphate phosphohydrolase (EC 3.1.3.15), encoded by FRAAL_RS26210.
- NAD + L-Histidinol <-> NADH + H+ + L-Histidinal in the cytosol. L-Histidinol:NAD+ oxidoreductase (EC 1.1.1.23), encoded by FRAAL_RS21815.
- H2O + NAD + L-Histidinal -> NADH + 2 H+ + L-Histidine in the cytosol. L-Histidinal:NAD+ oxidoreductase (EC 1.1.1.23), encoded by FRAAL_RS21815.
- H2O + NAD + Imidazole acetaldehyde -> NADH + 2 H+ + 4-Imidazoleacetate in the cytosol. Imidazole acetaldehyde:NAD+ oxidoreductase (EC 1.2.1.3), encoded by FRAAL_RS15525 and FRAAL_RS12640 and FRAAL_RS18010 and FRAAL_RS07535 and FRAAL_RS00920 and FRAAL_RS18705 and FRAAL_RS06055 and FRAAL_RS10330 and FRAAL_RS20745 and FRAAL_RS14730 and FRAAL_RS14890 and FRAAL_RS13885 and FRAAL_RS13635 and FRAAL_RS22990 and FRAAL_RS27800 and FRAAL_RS19300 and FRAAL_RS11470 and FRAAL_RS18340 and FRAAL_RS26535.

Genes: FRAAL_RS21810, FRAAL_RS28765, FRAAL_RS26210, FRAAL_RS21815, FRAAL_RS21705, FRAAL_RS28770, FRAAL_RS21725, FRAAL_RS21720, FRAAL_RS21800, FRAAL_RS15525, FRAAL_RS12640, FRAAL_RS18010, FRAAL_RS07535, FRAAL_RS00920, FRAAL_RS18705, FRAAL_RS06055, FRAAL_RS10330, FRAAL_RS20745, FRAAL_RS14730, FRAAL_RS14890, FRAAL_RS13885, FRAAL_RS13635, FRAAL_RS22990, FRAAL_RS27800, FRAAL_RS19300, FRAAL_RS11470, FRAAL_RS18340, FRAAL_RS26535, FRAAL_RS21805, FRAAL_RS11890

Subsystem: Histidine metabolism